Metabolic pathways - Stenotrophomonas acidaminiphila (part 5 of 8)
KEGG pathway sacz01100
Organism: Stenotrophomonas acidaminiphila (Prokaryotes > Bacteria > other Gammaproteobacteria > Stenotrophomonas)
The steps and any description are KEGG's general ones. This genome's genes are matched to them by orthology.

NAD biosynthesis, tryptophan => quinolinate => NAD (module M00912, partly present):
Step 3: L-Kynurenine <=> 3-Hydroxy-L-kynurenine. L-Kynurenine + Oxygen + NADPH + H+ <=> 3-Hydroxy-L-kynurenine + NADP+ + H2O (R01960, EC 1.14.13.9). Catalysed by kynurenine 3-monooxygenase: qbsG (AOT14_22800).
Step 4: 3-Hydroxy-L-kynurenine <=> 3-Hydroxyanthranilate. 3-Hydroxy-L-kynurenine + H2O <=> 3-Hydroxyanthranilate + L-Alanine (R02668, EC 3.7.1.3). Catalysed by kynureninase: kynU (AOT14_22790).
Step 5: 3-Hydroxyanthranilate <=> 2-Amino-3-carboxymuconate semialdehyde. 3-Hydroxyanthranilate + Oxygen <=> 2-Amino-3-carboxymuconate semialdehyde (R02665, EC 1.13.11.6). Catalysed by 3-hydroxyanthranilate 3,4-dioxygenase: nbaC (AOT14_22780).
Step 6: 2-Amino-3-carboxymuconate semialdehyde <=> Quinolinate. Quinolinate + H2O <=> 2-Amino-3-carboxymuconate semialdehyde (R04293). Non-enzymatic.
Step 7: Quinolinate <=> Nicotinate D-ribonucleotide. Reaction R03348 (nadC), as in step 3 of module M00115.
Step 8: Nicotinate D-ribonucleotide <=> Deamino-NAD+. Reaction R03005 (nadD), as in step 4 of module M00115.
Step 9: Deamino-NAD+ <=> NAD+. Reaction R00257 (nadE_2), as in step 5 of module M00115.

Formaldehyde assimilation, serine pathway (module M00346, partly present):
Step 1: Glycine <=> L-Serine. 5,10-Methylenetetrahydrofolate + Glycine + H2O <=> Tetrahydrofolate + L-Serine (R00945, EC 2.1.2.1). Catalysed by glycine hydroxymethyltransferase: glyA_1 (AOT14_16760), glyA_2 (AOT14_30220).
Step 2: L-Serine <=> Hydroxypyruvate. Reaction R00588. No gene is listed for this step.
Step 3: Hydroxypyruvate <=> D-Glycerate. D-Glycerate + NAD+ <=> Hydroxypyruvate + NADH + H+ (R01388, EC 1.1.1.81). Catalysed by glyoxylate/hydroxypyruvate/2-ketogluconate reductase: tkrA (AOT14_14850).
Step 4: D-Glycerate <=> 2-Phospho-D-glycerate. Reaction R08572. No gene is listed for this step.
Step 5: 2-Phospho-D-glycerate <=> Phosphoenolpyruvate. Reaction R00658 (eno), as in step 9 of module M00001.
Step 6: Phosphoenolpyruvate <=> Oxaloacetate. Reaction R00345 (ppc), as in step 3 of module M00173.
Step 7: Oxaloacetate <=> (S)-Malate. Reaction R00342 (mdh), as in step 10 of module M00009.
Step 8: (S)-Malate <=> L-Malyl-CoA. Reaction R01256. No gene is listed for this step.
Step 9: L-Malyl-CoA <=> Glyoxylate. Reaction R00473 (mcl1), as in step 5 of module M00012.
Step 10: Glyoxylate <=> Glycine. Reaction R00588. No gene is listed for this step.

De novo pyrimidine biosynthesis, glutamine (+ PRPP) => UMP (module M00051, partly present):
Step 1: L-Glutamine <=> Carbamoyl phosphate. 2 ATP + L-Glutamine + HCO3- + H2O <=> 2 ADP + Orthophosphate + L-Glutamate + Carbamoyl phosphate (R00575, EC 6.3.5.5). Catalysed by carbamoyl-phosphate synthase large subunit: carB (AOT14_20420); carbamoyl-phosphate synthase small subunit: carA (AOT14_20440).
Step 2: Carbamoyl phosphate <=> N-Carbamoyl-L-aspartate. Carbamoyl phosphate + L-Aspartate <=> Orthophosphate + N-Carbamoyl-L-aspartate (R01397, EC 2.1.3.2). Catalysed by aspartate carbamoyltransferase catalytic subunit: pyrB_1 (AOT14_10530).
Step 3: N-Carbamoyl-L-aspartate <=> (S)-Dihydroorotate. (S)-Dihydroorotate + H2O <=> N-Carbamoyl-L-aspartate (R01993, EC 3.5.2.3). Catalysed by dihydroorotase: AOT14_15900.
Step 4: (S)-Dihydroorotate <=> Orotate. (S)-Dihydroorotate + Quinone <=> Orotate + Hydroquinone (R01868, EC 1.3.5.2). Catalysed by dihydroorotate dehydrogenase: pyrD (AOT14_20980).
Step 5: Orotate + 5-Phospho-alpha-D-ribose 1-diphosphate <=> Orotidine 5'-phosphate. Orotidine 5'-phosphate + Diphosphate <=> Orotate + 5-Phospho-alpha-D-ribose 1-diphosphate (R01870, EC 2.4.2.10). Catalysed by orotate phosphoribosyltransferase: pyrE (AOT14_05720).
Step 6: Orotidine 5'-phosphate <=> UMP. Orotidine 5'-phosphate <=> UMP + CO2 (R00965, EC 4.1.1.23). Catalysed by orotidine-5'-phosphate decarboxylase: pyrF (AOT14_36890).

Thiamine biosynthesis, prokaryotes, AIR (+ DXP/tyrosine) => TMP/TPP (module M00127, partly present):
Step 1: Sulfur-carrier protein <=> Adenylyl-[sulfur-carrier protein]. Reaction R07459. No gene is listed for this step.
Step 2: Adenylyl-[sulfur-carrier protein] <=> Thiocarboxy-[sulfur-carrier protein]. Reaction R07461. No gene is listed for this step.
Step 3: New starting compound: L-Tyrosine <=> Iminoglycine. Reaction R10246. No gene is listed for this step.
Step 4: 1-Deoxy-D-xylulose 5-phosphate + Iminoglycine + Thiocarboxy-[sulfur-carrier protein] <=> 2-[(2R,5Z)-2-Carboxy-4-methylthiazol-5(2H)-ylidene]ethyl phosphate. 1-Deoxy-D-xylulose 5-phosphate + Iminoglycine + Thiocarboxy-[sulfur-carrier protein] <=> 2-[(2R,5Z)-2-Carboxy-4-methylthiazol-5(2H)-ylidene]ethyl phosphate + Sulfur-carrier protein + 2 H2O (R10247, EC 2.8.1.10). Catalysed by thiazole synthase: thiG (AOT14_27700).
Step 5: 2-[(2R,5Z)-2-Carboxy-4-methylthiazol-5(2H)-ylidene]ethyl phosphate <=> 2-(2-Carboxy-4-methylthiazol-5-yl)ethyl phosphate. Reaction R09977. No gene is listed for this step.
Step 6: New starting compound: Aminoimidazole ribotide <=> 4-Amino-2-methyl-5-(phosphooxymethyl)pyrimidine. Aminoimidazole ribotide + S-Adenosyl-L-methionine <=> 4-Amino-2-methyl-5-(phosphooxymethyl)pyrimidine + 5'-Deoxyadenosine + L-Methionine + Formate + CO (R03472, EC 4.1.99.17). Catalysed by phosphomethylpyrimidine synthase: thiC (AOT14_28850).
Step 7: 4-Amino-2-methyl-5-(phosphooxymethyl)pyrimidine <=> 4-Amino-5-hydroxymethyl-2-methylpyrimidine diphosphate. ATP + 4-Amino-2-methyl-5-(phosphooxymethyl)pyrimidine <=> ADP + 4-Amino-5-hydroxymethyl-2-methylpyrimidine diphosphate (R04509, EC 2.7.4.7). Catalysed by hydroxymethylpyrimidine/phosphomethylpyrimidine kinase: thiD (AOT14_22570).
Step 8: 4-Amino-5-hydroxymethyl-2-methylpyrimidine diphosphate + 2-(2-Carboxy-4-methylthiazol-5-yl)ethyl phosphate <=> Thiamin monophosphate. 4-Amino-5-hydroxymethyl-2-methylpyrimidine diphosphate + 2-(2-Carboxy-4-methylthiazol-5-yl)ethyl phosphate <=> Thiamin monophosphate + Diphosphate + CO2 (R10712, EC 2.5.1.3). Catalysed by thiamine-phosphate pyrophosphorylase: thiE (AOT14_28600).
Step 9: Thiamin monophosphate <=> Thiamin diphosphate. ATP + Thiamin monophosphate <=> ADP + Thiamin diphosphate (R00617, EC 2.7.4.16). Catalysed by thiamine-monophosphate kinase: AOT14_30140.

Pyridoxal phosphate biosynthesis, erythrose-4P => pyridoxal-P (module M00124, partly present):
Step 1: D-Erythrose 4-phosphate <=> 4-Phospho-D-erythronate. Reaction R01825. No gene is listed for this step.
Step 2: 4-Phospho-D-erythronate <=> 2-Oxo-3-hydroxy-4-phosphobutanoate. Reaction R04210. No gene is listed for this step.
Step 3: 2-Oxo-3-hydroxy-4-phosphobutanoate <=> O-Phospho-4-hydroxy-L-threonine. O-Phospho-4-hydroxy-L-threonine + 2-Oxoglutarate <=> 2-Oxo-3-hydroxy-4-phosphobutanoate + L-Glutamate (R05085, EC 2.6.1.52). Catalysed by phosphoserine aminotransferase: serC (AOT14_22320).
Step 4: O-Phospho-4-hydroxy-L-threonine <=> 2-Amino-3-oxo-4-phosphonooxybutyrate. O-Phospho-4-hydroxy-L-threonine + NAD+ <=> 2-Amino-3-oxo-4-phosphonooxybutyrate + NADH + H+ (R05681, EC 1.1.1.262). Catalysed by 4-hydroxythreonine-4-phosphate dehydrogenase: pdxA (AOT14_29450).
Step 5: 2-Amino-3-oxo-4-phosphonooxybutyrate <=> 3-Amino-2-oxopropyl phosphate. 2-Amino-3-oxo-4-phosphonooxybutyrate <=> 3-Amino-2-oxopropyl phosphate + CO2 (R07406, EC 1.1.1.262). Catalysed by 4-hydroxythreonine-4-phosphate dehydrogenase: pdxA.
Step 6: 3-Amino-2-oxopropyl phosphate <=> Pyridoxine phosphate. 3-Amino-2-oxopropyl phosphate + 1-Deoxy-D-xylulose 5-phosphate <=> Pyridoxine phosphate + Orthophosphate + 2 H2O (R05838, EC 2.6.99.2). Catalysed by pyridoxine 5-phosphate synthase: AOT14_00120.
Step 7: Pyridoxine phosphate <=> Pyridoxal phosphate. Pyridoxine phosphate + Oxygen <=> Hydrogen peroxide + Pyridoxal phosphate (R00278, EC 1.4.3.5). Catalysed by pyridoxamine 5'-phosphate oxidase: pdxH (AOT14_26270).

Denitrification, nitrate => nitrogen (module M00529, partly present):
Step 1: Nitrate <=> Nitrite. Nitrite + Acceptor + H2O <=> Nitrate + Reduced acceptor (R00798, EC 1.7.99.-). Catalysed by nitrate reductase / nitrite oxidoreductase, alpha subunit: narG (AOT14_36300); nitrate reductase / nitrite oxidoreductase, beta subunit: narH (AOT14_36290); nitrate reductase gamma subunit: narI (AOT14_36270).
Step 2: Nitrite <=> Nitric oxide. Nitric oxide + H2O + Ferricytochrome c <=> Nitrite + Ferrocytochrome c + H+ (R00783, EC 1.7.2.1). Catalysed by nitrite reductase (NO-forming): aniA (AOT14_33610). Alternatively: Nitric oxide + H2O + Oxidized azurin <=> Nitrite + Reduced azurin + H+ (R00785, EC 1.7.2.1). Catalysed by nitrite reductase (NO-forming): aniA.
Step 3: Nitric oxide <=> Nitrous oxide. 2 Nitric oxide + 2 Ferrocytochrome c + 2 H+ <=> Nitrous oxide + 2 Ferricytochrome c + H2O (R00294, EC 1.7.2.5). Catalysed by nitric oxide reductase subunit B: AOT14_33560.
Step 4: Nitrous oxide <=> Nitrogen. Reaction R02804. No gene is listed for this step.

Molybdenum cofactor biosynthesis, GTP => molybdenum cofactor (module M00880, partly present):
Step 1: GTP <=> (8S)-3',8-Cyclo-7,8-dihydroguanosine 5'-triphosphate. GTP + S-Adenosyl-L-methionine + Reduced acceptor <=> (8S)-3',8-Cyclo-7,8-dihydroguanosine 5'-triphosphate + 5'-Deoxyadenosine + L-Methionine + Acceptor (R09394, EC 4.1.99.22). Catalysed by GTP 3',8-cyclase: moaA (AOT14_36380).
Step 2: (8S)-3',8-Cyclo-7,8-dihydroguanosine 5'-triphosphate <=> Precursor Z. (8S)-3',8-Cyclo-7,8-dihydroguanosine 5'-triphosphate + H2O <=> Precursor Z + Diphosphate (R11372, EC 4.6.1.17). Catalysed by cyclic pyranopterin monophosphate synthase: moaC (AOT14_36370).
Step 3: Precursor Z <=> Molybdopterin. Precursor Z + 2 Thiocarboxy-[sulfur-carrier protein] <=> Molybdopterin + 2 Sulfur-carrier protein (R09395, EC 2.8.1.12). Catalysed by molybdopterin synthase catalytic subunit: moaE (AOT14_36340).
Step 4: Molybdopterin <=> Adenylated molybdopterin. Reaction R09726. No gene is listed for this step.
Step 5: Adenylated molybdopterin <=> Molybdoenzyme molybdenum cofactor. Adenylated molybdopterin + Molybdate <=> Molybdoenzyme molybdenum cofactor + AMP + H2O (R09735, EC 2.10.1.1). Catalysed by molybdopterin molybdotransferase: moeA (AOT14_36360).

Adenine ribonucleotide degradation, AMP => Urate (module M00958, partly present):
Step 1: AMP <=> IMP. Reaction R00181. No gene is listed for this step.
Step 2: IMP <=> Inosine. IMP + H2O <=> Inosine + Orthophosphate (R01126, EC 3.1.3.5). Catalysed by 5'-nucleotidase: AOT14_22890; 5'/3'-nucleotidase: surE (AOT14_14650).
Step 3: From the substrate of step 1: AMP <=> Adenosine. AMP + H2O <=> Adenosine + Orthophosphate (R00183, EC 3.1.3.5). Catalysed by 5'-nucleotidase: AOT14_22890; 5'/3'-nucleotidase: surE.
Step 4: Adenosine <=> Inosine. Adenosine + H2O <=> Inosine + Ammonia (R01560, EC 3.5.4.4). Catalysed by purine-nucleoside/S-methyl-5'-thioadenosine phosphorylase / adenosine deaminase: AOT14_10750.
Step 5: Inosine <=> Hypoxanthine. Inosine + Orthophosphate <=> Hypoxanthine + alpha-D-Ribose 1-phosphate (R01863, EC 2.4.2.1). Catalysed by purine-nucleoside/S-methyl-5'-thioadenosine phosphorylase / adenosine deaminase: AOT14_10750.
Step 6: Hypoxanthine <=> Xanthine. Reaction R01768 or R01769. No gene is listed for this step.
Step 7: Xanthine <=> Urate. Reaction R02103 or R02107. No gene is listed for this step.

C1-unit interconversion, prokaryotes (module M00140, partly present):
Step 1: Tetrahydrofolate <=> 5,10-Methylenetetrahydrofolate. Reaction R00945 (glyA_1, glyA_2), as in step 1 of module M00346.
Step 2: 5,10-Methylenetetrahydrofolate <=> 5,10-Methenyltetrahydrofolate. 5,10-Methylenetetrahydrofolate + NADP+ <=> 5,10-Methenyltetrahydrofolate + NADPH (R01220, EC 1.5.1.5). Catalysed by methylenetetrahydrofolate dehydrogenase (NADP+) / methenyltetrahydrofolate cyclohydrolase: folD (AOT14_21650).
Step 3: 5,10-Methenyltetrahydrofolate <=> 10-Formyltetrahydrofolate. 5,10-Methenyltetrahydrofolate + H2O <=> 10-Formyltetrahydrofolate + H+ (R01655, EC 3.5.4.9). Catalysed by methylenetetrahydrofolate dehydrogenase (NADP+) / methenyltetrahydrofolate cyclohydrolase: folD.
Step 4: 10-Formyltetrahydrofolate <=> Tetrahydrofolate. Reaction R00943. No gene is listed for this step.

Isoleucine biosynthesis, pyruvate => 2-oxobutanoate (module M00535, partly present):
Step 1: Pyruvate <=> (R)-2-Methylmalate. Reaction R07399. No gene is listed for this step.
Step 2: (R)-2-Methylmalate <=> 2-Methylmaleate. (R)-2-Methylmalate <=> 2-Methylmaleate + H2O (R03896, EC 4.2.1.35). Catalysed by 3-isopropylmalate/(R)-2-methylmalate dehydratase large subunit: leuC; 3-isopropylmalate/(R)-2-methylmalate dehydratase small subunit: leuD.
Step 3: 2-Methylmaleate <=> D-erythro-3-Methylmalate. 2-Methylmaleate + H2O <=> D-erythro-3-Methylmalate (R03898, EC 4.2.1.35). Catalysed by 3-isopropylmalate/(R)-2-methylmalate dehydratase large subunit: leuC; 3-isopropylmalate/(R)-2-methylmalate dehydratase small subunit: leuD.
Step 4: D-erythro-3-Methylmalate <=> 2-Oxobutanoate. 2-Oxobutanoate + CO2 + NADH + H+ <=> D-erythro-3-Methylmalate + NAD+ (R00994, EC 1.1.1.85). Catalysed by 3-isopropylmalate dehydrogenase: leuB.

Thiamine salvage pathway, HMP/HET => TMP (module M00899, partly present):
Step 1: 5-(2-Hydroxyethyl)-4-methylthiazole <=> 4-Methyl-5-(2-phosphooxyethyl)thiazole. Reaction R04448. No gene is listed for this step.
Step 2: New starting compound: 4-Amino-5-hydroxymethyl-2-methylpyrimidine <=> 4-Amino-2-methyl-5-(phosphooxymethyl)pyrimidine. ATP + 4-Amino-5-hydroxymethyl-2-methylpyrimidine <=> ADP + 4-Amino-2-methyl-5-(phosphooxymethyl)pyrimidine (R03471, EC 2.7.1.49). Catalysed by hydroxymethylpyrimidine/phosphomethylpyrimidine kinase: thiD.
Step 3: 4-Amino-2-methyl-5-(phosphooxymethyl)pyrimidine <=> 4-Amino-5-hydroxymethyl-2-methylpyrimidine diphosphate. Reaction R04509 (thiD), as in step 7 of module M00127.
Step 4: 4-Amino-5-hydroxymethyl-2-methylpyrimidine diphosphate + 4-Methyl-5-(2-phosphooxyethyl)thiazole <=> Thiamin monophosphate. 4-Amino-5-hydroxymethyl-2-methylpyrimidine diphosphate + 4-Methyl-5-(2-phosphooxyethyl)thiazole <=> Diphosphate + Thiamin monophosphate (R03223, EC 2.5.1.3). Catalysed by thiamine-phosphate pyrophosphorylase: thiE.

Serine biosynthesis, glycerate-3P => serine (module M00020, partly present):
Step 1: 3-Phospho-D-glycerate <=> 3-Phosphonooxypyruvate. 3-Phospho-D-glycerate + NAD+ <=> 3-Phosphonooxypyruvate + NADH + H+ (R01513, EC 1.1.1.95). Catalysed by D-3-phosphoglycerate dehydrogenase / 2-oxoglutarate reductase: serA (AOT14_20600).
Step 2: 3-Phosphonooxypyruvate <=> O-Phospho-L-serine. O-Phospho-L-serine + 2-Oxoglutarate <=> 3-Phosphonooxypyruvate + L-Glutamate (R04173, EC 2.6.1.52). Catalysed by phosphoserine aminotransferase: serC.
Step 3: O-Phospho-L-serine <=> L-Serine. Reaction R00582. No gene is listed for this step.

C10-C20 isoprenoid biosynthesis, bacteria (module M00364, partly present):
Step 1: Dimethylallyl diphosphate + Isopentenyl diphosphate <=> Geranyl diphosphate. Dimethylallyl diphosphate + Isopentenyl diphosphate <=> Diphosphate + Geranyl diphosphate (R01658, EC 2.5.1.1). Catalysed by farnesyl diphosphate synthase: ispA (AOT14_24030).
Step 2: Geranyl diphosphate + Isopentenyl diphosphate <=> trans,trans-Farnesyl diphosphate. Geranyl diphosphate + Isopentenyl diphosphate <=> Diphosphate + trans,trans-Farnesyl diphosphate (R02003, EC 2.5.1.10). Catalysed by farnesyl diphosphate synthase: ispA.
Step 3: trans,trans-Farnesyl diphosphate + Isopentenyl diphosphate <=> Geranylgeranyl diphosphate. Reaction R02061. No gene is listed for this step.

Guanine ribonucleotide degradation, GMP => Urate (module M00959, partly present):
Step 1: GMP <=> Guanosine. GMP + H2O <=> Guanosine + Orthophosphate (R01227, EC 3.1.3.5). Catalysed by 5'-nucleotidase: AOT14_22890; 5'/3'-nucleotidase: surE.
Step 2: Guanosine <=> Guanine. Guanosine + Orthophosphate <=> Guanine + alpha-D-Ribose 1-phosphate (R02147, EC 2.4.2.1). Catalysed by purine-nucleoside/S-methyl-5'-thioadenosine phosphorylase / adenosine deaminase: AOT14_10750.
Step 3: Guanine <=> Xanthine. Reaction R01676. No gene is listed for this step.
Step 4: Xanthine <=> Urate. Reaction R02103 or R02107. No gene is listed for this step.

UDP-GalNAcA biosynthesis, UDP-GlcNAc => UDP-GalNAcA (module M01036, partly present):
Step 1: UDP-N-acetyl-alpha-D-glucosamine <=> UDP-N-acetyl-2-amino-2-deoxy-D-glucuronate. UDP-N-acetyl-alpha-D-glucosamine + 2 NAD+ + H2O <=> UDP-N-acetyl-2-amino-2-deoxy-D-glucuronate + 2 NADH + 2 H+ (R00421, EC 1.1.1.136). Catalysed by UDP-N-acetyl-D-glucosamine/UDP-N-acetyl-D-galactosamine dehydrogenase: wbpO (AOT14_14410).
Step 2: UDP-N-acetyl-2-amino-2-deoxy-D-glucuronate <=> UDP-N-acetyl-D-galactosaminuronic acid. Reaction R08706. No gene is listed for this step.
Step 3: From the substrate of step 1: UDP-N-acetyl-alpha-D-glucosamine <=> UDP-N-acetyl-D-galactosamine. Reaction R00418. No gene is listed for this step.
Step 4: UDP-N-acetyl-D-galactosamine <=> UDP-N-acetyl-D-galactosaminuronic acid. UDP-N-acetyl-D-galactosamine + 2 NAD+ + H2O <=> UDP-N-acetyl-D-galactosaminuronic acid + 2 NADH + 2 H+ (R06894, EC 1.1.1.-). Catalysed by UDP-N-acetyl-D-glucosamine/UDP-N-acetyl-D-galactosamine dehydrogenase: wbpO.

Further reactions:
* 3-Oxopropanoate <=> 3-Hydroxypropanoate. 3-Hydroxypropanoate + NADP+ <=> 3-Oxopropanoate + NADPH + H+ (R09289, EC 1.1.1.-). Catalysed by 3-hydroxypropanoate dehydrogenase: rutE (AOT14_31020).
* 3-Hydroxypropionyl-CoA <=> Propenoyl-CoA. 3-Hydroxypropionyl-CoA <=> Propenoyl-CoA + H2O (R03045, EC 4.2.1.17). Catalysed by 3-hydroxyacyl-CoA dehydrogenase / enoyl-CoA hydratase / 3-hydroxybutyryl-CoA epimerase: AOT14_12840.
* Propenoyl-CoA <=> Propanoyl-CoA. Propanoyl-CoA + NADP+ <=> Propenoyl-CoA + NADPH + H+ (R00919, EC 1.3.1.-). Catalysed by acrylyl-CoA reductase (NADPH): AOT14_26100.
* Propanoyl-CoA <=> L-erythro-3-Methylmalyl-CoA. Propanoyl-CoA + Glyoxylate <=> L-erythro-3-Methylmalyl-CoA (R00934, EC 4.1.3.24). Catalysed by malyl-CoA/(S)-citramalyl-CoA lyase: mcl1.
* (3S)-Citramalyl-CoA <=> Acetyl-CoA + Pyruvate (R00237, EC 4.1.3.25). Catalysed by malyl-CoA/(S)-citramalyl-CoA lyase: mcl1.
* 2-Hydroxy-2,4-pentadienoate <=> 4-Hydroxy-2-oxopentanoate. 2-Hydroxy-2,4-pentadienoate + H2O <=> 4-Hydroxy-2-oxopentanoate (R02601, EC 4.2.1.80). Catalysed by 2-keto-4-pentenoate hydratase: mhpD (AOT14_00290).
* 3-Oxo-OPC8-CoA <=> OPC6-CoA. OPC6-CoA + Acetyl-CoA <=> CoA + 3-Oxo-OPC8-CoA (R07891, EC 2.3.1.16). Catalysed by acetyl-CoA acyltransferase: AOT14_21760.
* 3-Oxo-OPC6-CoA <=> OPC4-CoA. OPC4-CoA + Acetyl-CoA <=> CoA + 3-Oxo-OPC6-CoA (R07895, EC 2.3.1.16). Catalysed by acetyl-CoA acyltransferase: AOT14_21760.
* 3-Oxo-OPC4-CoA <=> (+)-7-Isojasmonic acid CoA. (+)-7-Isojasmonic acid CoA + Acetyl-CoA <=> CoA + 3-Oxo-OPC4-CoA (R07899, EC 2.3.1.16). Catalysed by acetyl-CoA acyltransferase: AOT14_21760.
* Acetoacetyl-CoA <=> (R)-3-Hydroxybutanoyl-CoA. (R)-3-Hydroxybutanoyl-CoA + NADP+ <=> Acetoacetyl-CoA + NADPH + H+ (R01977, EC 1.1.1.36). Catalysed by acetoacetyl-CoA reductase: phbB_1 (AOT14_15720), phbB_2 (AOT14_21210), fabG_3 (AOT14_32400).
* 2-Oxoglutarate <=> L-Glutamate. L-Glutamate + NADP+ + H2O <=> 2-Oxoglutarate + Ammonia + NADPH + H+ (R00248, EC 1.4.1.13, 1.4.1.4). Catalysed by glutamate dehydrogenase (NADP+): gdhA_1 (AOT14_29130), AOT14_29160; glutamate synthase (NADPH) large chain: gltB (AOT14_03560); glutamate synthase (NADPH) small chain: gltD (AOT14_03550).
* 5-Oxopentanoate <=> Glutarate. 5-Oxopentanoate + NAD+ + H2O <=> Glutarate + NADH + H+ (R02401, EC 1.2.1.20). Catalysed by succinate-semialdehyde dehydrogenase / glutarate-semialdehyde dehydrogenase: AOT14_13820.
* Glutarate <=> Glutaryl-CoA. Glutarate + Succinyl-CoA <=> Glutaryl-CoA + Succinate (R13035, EC 2.8.3.-). Catalysed by glutaryl-CoA transferase: uctC_2 (AOT14_35210).
* Glutaryl-CoA <=> Crotonoyl-CoA. Glutaryl-CoA + Electron-transferring flavoprotein <=> Crotonoyl-CoA + Reduced electron-transferring flavoprotein + CO2 (R02488, EC 1.3.8.6). Catalysed by glutaryl-CoA dehydrogenase: gcdH (AOT14_35220).
* 1,4-Dihydroxy-2-naphthoyl-CoA <=> 1,4-Dihydroxy-2-naphthoate. 1,4-Dihydroxy-2-naphthoyl-CoA + H2O <=> 1,4-Dihydroxy-2-naphthoate + CoA (R07262, EC 3.1.2.28). Catalysed by 1,4-dihydroxy-2-naphthoyl-CoA hydrolase: AOT14_03940.
* L-Lysine <=> D-Lysine (R00460, EC 5.1.1.10). Catalysed by amino-acid racemase: argR (AOT14_07650).
* L-2-Aminoadipate 6-semialdehyde <=> L-2-Aminoadipate (R13037). Catalysed by L-aminoadipate-semialdehyde dehydrogenase: AOT14_20950.
* 2-Oxoadipate <=> (R)-2-Hydroxyglutarate. 2-Oxoadipate + Oxygen <=> (R)-2-Hydroxyglutarate + CO2 (R13011, EC 1.13.11.93). Catalysed by 2-oxoadipate dioxygenase/decarboxylase: AOT14_01020.
* Hydrogenobyrinate a,c diamide <=> Cob(II)yrinate a,c diamide. Hydrogenobyrinate a,c diamide + Cobalt ion + ATP + H2O <=> Cob(II)yrinate a,c diamide + Orthophosphate + ADP + H+ (R05227, EC 6.6.1.2). Catalysed by cobaltochelatase CobN: cobN (AOT14_36090), AOT14_37100.
* 2-Phosphoglycolate <=> Glycolate. 2-Phosphoglycolate + H2O <=> Glycolate + Orthophosphate (R01334, EC 3.1.3.18). Catalysed by phosphoglycolate phosphatase: gph (AOT14_05880), AOT14_27980.
* Hydroxypyruvate <=> D-Glycerate. D-Glycerate + NADP+ <=> Hydroxypyruvate + NADPH + H+ (R01392, EC 1.1.1.79, 1.1.1.81). Catalysed by glyoxylate/hydroxypyruvate/2-ketogluconate reductase: tkrA.
* D-Glycerate <=> 3-Phospho-D-glycerate. ATP + D-Glycerate <=> ADP + 3-Phospho-D-glycerate (R01514, EC 2.7.1.31). Catalysed by D-glycerate 3-kinase: AOT14_26280.
* Demethylmenaquinol <=> Menaquinol. Demethylmenaquinol + S-Adenosyl-L-methionine <=> Menaquinol + S-Adenosyl-L-homocysteine (R09736, EC 2.1.1.163). Catalysed by demethylmenaquinone methyltransferase / 2-methoxy-6-polyprenyl-1,4-benzoquinol methylase: ubiE.
* Cob(II)yrinate a,c diamide <=> Adenosyl cobyrinate a,c diamide. 2 ATP + 2 Cob(II)yrinate a,c diamide + [Reduced NADPH---hemoprotein reductase] <=> 2 Triphosphate + 2 Adenosyl cobyrinate a,c diamide + [Oxidized NADPH---hemoprotein reductase] (R12184, EC 2.5.1.17). Catalysed by cob(I)alamin adenosyltransferase: AOT14_29410.
* Dimethylbenzimidazole <=> N1-(5-Phospho-alpha-D-ribosyl)-5,6-dimethylbenzimidazole. Nicotinate D-ribonucleotide + Dimethylbenzimidazole <=> Nicotinate + N1-(5-Phospho-alpha-D-ribosyl)-5,6-dimethylbenzimidazole + H+ (R04148, EC 2.4.2.21). Catalysed by nicotinate-nucleotide--dimethylbenzimidazole phosphoribosyltransferase: cobT (AOT14_05910).
* N1-(5-Phospho-alpha-D-ribosyl)-5,6-dimethylbenzimidazole <=> alpha-Ribazole. N1-(5-Phospho-alpha-D-ribosyl)-5,6-dimethylbenzimidazole + H2O <=> alpha-Ribazole + Orthophosphate (R04594, EC 3.1.3.73). Catalysed by alpha-ribazole phosphatase: AOT14_05920.
* Adenosine-GDP-cobinamide + alpha-Ribazole <=> Cobamide coenzyme. Cobamide coenzyme + GMP <=> Adenosine-GDP-cobinamide + alpha-Ribazole (R05223, EC 2.7.8.26). Catalysed by adenosylcobinamide-GDP ribazoletransferase: cobS (AOT14_05930).
* trans-Cinnamate <=> cis-3-(3-Carboxyethenyl)-3,5-cyclohexadiene-1,2-diol. trans-Cinnamate + Oxygen + NADH + H+ <=> cis-3-(3-Carboxyethenyl)-3,5-cyclohexadiene-1,2-diol + NAD+ (R06783, EC 1.14.12.19). Catalysed by 3-phenylpropionate/trans-cinnamate dioxygenase ferredoxin component: AOT14_27020.
* 5-Carboxy-2-pentenoyl-CoA <=> (3S)-3-Hydroxyadipyl-CoA. 5-Carboxy-2-pentenoyl-CoA + H2O <=> (3S)-3-Hydroxyadipyl-CoA (R06942, EC 4.2.1.17). Catalysed by 3-hydroxyacyl-CoA dehydrogenase / enoyl-CoA hydratase / 3-hydroxybutyryl-CoA epimerase: AOT14_12840.
* (3S)-3-Hydroxyadipyl-CoA <=> 3-Oxoadipyl-CoA. (3S)-3-Hydroxyadipyl-CoA + NAD+ <=> 3-Oxoadipyl-CoA + NADH + H+ (R06941, EC 1.1.1.35). Catalysed by 3-hydroxyacyl-CoA dehydrogenase: AOT14_01810; 3-hydroxyacyl-CoA dehydrogenase / enoyl-CoA hydratase / 3-hydroxybutyryl-CoA epimerase: AOT14_12840.
* 3-Oxoadipyl-CoA <=> Succinyl-CoA. Succinyl-CoA + Acetyl-CoA <=> CoA + 3-Oxoadipyl-CoA (R00829, EC 2.3.1.16). Catalysed by acetyl-CoA acyltransferase: AOT14_21760.
* Coproporphyrin III <=> Fe-coproporphyrin III. Fe-coproporphyrin III + 2 H+ <=> Coproporphyrin III + Fe2+ (R11329, EC 4.99.1.9). Catalysed by protoporphyrin/coproporphyrin ferrochelatase: hemH.
* Pyruvate <=> L-Alanine. L-Alanine + 2-Oxoglutarate <=> Pyruvate + L-Glutamate (R00258, EC 2.6.1.2). Catalysed by alanine-synthesizing transaminase: AOT14_07600.
* Anthraniloyl-CoA <=> 2-Methylquinolin-4-ol. Anthraniloyl-CoA + 2 Malonyl-CoA <=> 2-Methylquinolin-4-ol + 3 CO2 + 3 CoA (R12049, EC 2.3.1.-). Catalysed by acyl carrier protein: acpP (AOT14_10300), AOT14_35840.
* Indoleglycerol phosphate <=> Indole. Indoleglycerol phosphate <=> Indole + D-Glyceraldehyde 3-phosphate (R02340, EC 4.2.1.20). Catalysed by tryptophan synthase alpha chain: trpA; tryptophan synthase beta chain: trpB.
* Acetate <=> Acetyl-CoA. ATP + Acetate + CoA <=> AMP + Diphosphate + Acetyl-CoA (R00235, EC 6.2.1.1). Catalysed by acetyl-CoA synthetase: acsA (AOT14_36510).
* 5,10-Methylenetetrahydrofolate <=> 5-Methyltetrahydrofolate. 5-Methyltetrahydrofolate + NAD+ <=> 5,10-Methylenetetrahydrofolate + NADH + H+ (R07168, EC 1.5.1.54). Catalysed by methylenetetrahydrofolate reductase (NADH): metF (AOT14_29860).
* 2-Dehydro-3-deoxy-D-gluconate <=> 2-Dehydro-3-deoxy-6-phospho-D-gluconate. ATP + 2-Dehydro-3-deoxy-D-gluconate <=> ADP + 2-Dehydro-3-deoxy-6-phospho-D-gluconate (R01541, EC 2.7.1.45). Catalysed by 2-dehydro-3-deoxygluconokinase: AOT14_00220.
* Thiamin monophosphate <=> Thiamine. Thiamin monophosphate + H2O <=> Thiamine + Orthophosphate (R02135, EC 3.1.3.1, 3.1.3.100). Catalysed by alkaline phosphatase: AOT14_24000; ribosome biogenesis GTPase / thiamine phosphate phosphatase: AOT14_07610.
* L-Threonine <=> 2-Oxobutanoate. L-Threonine <=> 2-Oxobutanoate + Ammonia (R00996, EC 4.3.1.19). Catalysed by threonine dehydratase: AOT14_04690, tdcB (AOT14_29080).
* (Gal)1 (GlcNAc)2 (S)1 <=> (Gal)1 (GlcNAc)1 (S)1. G13074 + H2O <=> G01391 + N-Acetyl-D-glucosamine (R07809, EC 3.2.1.52). Catalysed by hexosaminidase: nahB_1 (AOT14_07120), nahB_2 (AOT14_07140), nahB_3 (AOT14_07170), nahB_4 (AOT14_13220).
* (Gal)1 (GlcNAc)2 (S)2 <=> (Gal)1 (GlcNAc)1 (S)1. G13073 + H2O <=> G01391 + N-Acetyl-D-glucosamine 6-sulfate (R07810, EC 3.2.1.52). Catalysed by hexosaminidase: nahB_1, nahB_2, nahB_3, nahB_4.
* 7,8-Dihydroneopterin 3'-triphosphate <=> 6-Pyruvoyltetrahydropterin. 7,8-Dihydroneopterin 3'-triphosphate <=> 6-Pyruvoyltetrahydropterin + Triphosphate (R04286, EC 4.2.3.12). Catalysed by 6-pyruvoyltetrahydropterin/6-carboxytetrahydropterin synthase: ptps.
* Ammonia <=> L-Glutamine. ATP + L-Glutamate + Ammonia <=> ADP + Orthophosphate + L-Glutamine (R00253, EC 6.3.1.2). Catalysed by glutamine synthetase: glnA (AOT14_04020), AOT14_13770.
* (2R)-3-Sulfolactate <=> 3-Sulfopyruvate. (2R)-3-Sulfolactate + NAD+ <=> 3-Sulfopyruvate + NADH + H+ (R07136, EC 1.1.1.37). Catalysed by malate dehydrogenase: mdh.
* N-Acetylornithine <=> L-Ornithine. N-Acetylornithine + H2O <=> Acetate + L-Ornithine (R00669, EC 3.5.1.16). Catalysed by acetylornithine deacetylase: AOT14_16000.
* L-Arginine <=> L-Ornithine + Urea. L-Arginine + H2O <=> L-Ornithine + Urea (R00551, EC 3.5.3.1). Catalysed by arginase: arcA_2 (AOT14_33520).
* Acetoacetate <=> (R)-3-Hydroxybutanoate. (R)-3-Hydroxybutanoate + NAD+ <=> Acetoacetate + NADH + H+ (R01361, EC 1.1.1.30). Catalysed by 3-hydroxybutyrate dehydrogenase: AOT14_27160.
* 1-Dephospho-KDO2-lipid A <=> 1-PEtN-KDO2-lipid A. Phosphatidylethanolamine + 1-Dephospho-KDO2-lipid A <=> Diacylglycerol + 1-PEtN-KDO2-lipid A (R12202, EC 2.7.8.43). Catalysed by lipid A ethanolaminephosphotransferase: AOT14_25750.
* 4'-Dephosphorylated 1-PEtN-KDO-lipid A <=> H. pylori KDO-lipid A. 4'-Dephosphorylated 1-PEtN-KDO-lipid A + H2O <=> H. pylori KDO-lipid A + (R)-3-(Tetradecanoyloxy)hexadecanoic acid (R12204, EC 3.1.1.-). Catalysed by lipid A 3-O-deacylase: AOT14_06940, AOT14_21340, AOT14_32480.
* UDP-glucose <=> Amylose. UDP-glucose + Amylose <=> UDP + Amylose (R00292, EC 2.4.1.11). Catalysed by glycogen synthase: mshA (AOT14_27510).
* L-Serine <=> Pyruvate. L-Serine <=> Pyruvate + Ammonia (R00220, EC 4.3.1.17, 4.3.1.19). Catalysed by L-serine dehydratase: sdaA (AOT14_26410); threonine dehydratase: AOT14_04690, tdcB.
